Organism: Bos taurus
Category: Metabolic

Summary
A triglyceride (TG, triacylglycerol, TAG, or triacylglyceride) is an ester derived from glycerol and three fatty acids. Triglycerides are the main constituents of body fat in humans and other animals, as well as vegetable fat. They are also present in the blood to enable the bidirectional transference of adipose fat and blood glucose from the liver, and are a major component of human skin oils (Wikipedia). De novo biosynthesis of triglycerides is also known as the phosphatidic acid pathway, and it is mainly associated with the liver and adipose tissue. All membrane-localized enzymes are coloured dark green in the image. First, dihydroxyacetone phosphate (or glycerone phosphate) from glycolysis is used by the cytosolic enzyme glycerol-3-phosphate dehydrogenase [NAD(+)] to synthesize sn-glycerol 3-phosphate. Second, the mitochondrial outer membrane enzyme glycerol-3-phosphate acyltransferase esterifies an acyl-group to the sn-1 position of sn-glycerol 3-phosphate to form 1-acyl-sn-glycerol 3-phosphate (lysophosphatidic acid or LPA). The next three steps are localized to the endoplasmic reticulum membrane. The enzyme 1-acyl-sn-glycerol-3-phosphate acyltransferase converts LPA into phosphatidic acid (1,2-diacyl-sn-glycerol 3-phosphate) by esterifying an acyl-group to the sn-2 position of the glycerol backbone. Next, magnesium-dependent phosphatidate phosphatase catalyzes the conversion of phosphatidic acid into diacylglycerol. Last, the enzyme diacylglycerol O-acyltransferase synthesizes triacylglycerol from diacylglycerol and a fatty acyl-CoA.

Reactions and transport
1. NADH + Dihydroxyacetone phosphate + Hydrogen Ion => NAD + Glycerol 3-phosphate; catalyst: Glycerol-3-phosphate dehydrogenase [NAD(+)], cytoplasmic (GPD1)
2. Arachidonyl-CoA + Glycerol 3-phosphate => Coenzyme A + LPA(20:4(5Z,8Z,11Z,14Z)/0:0); catalyst: Dihydroxyacetone phosphate acyltransferase (GNPAT)
3. Transport: LPA(20:4(5Z,8Z,11Z,14Z)/0:0) [Mitochondrial Outer Membrane] => LPA(20:4(5Z,8Z,11Z,14Z)/0:0) [Endoplasmic Reticulum Membrane]
4. LPA(20:4(5Z,8Z,11Z,14Z)/0:0) + Arachidonyl-CoA => Coenzyme A + PA(20:4(5Z,8Z,11Z,14Z)/20:4(5Z,8Z,11Z,14Z)); catalyst: 1-acyl-sn-glycerol-3-phosphate acyltransferase alpha (AGPAT1)
5. Water + PA(20:4(5Z,8Z,11Z,14Z)/20:4(5Z,8Z,11Z,14Z)) => Phosphate + DG(20:4(5Z,8Z,11Z,14Z)/20:4(5Z,8Z,11Z,14Z)/0:0); catalyst: Lipin 1 (LPIN1)
6. Docosahexaenoyl-CoA + DG(20:4(5Z,8Z,11Z,14Z)/20:4(5Z,8Z,11Z,14Z)/0:0) => Coenzyme A + TG(20:4(5Z,8Z,11Z,14Z)/20:4(5Z,8Z,11Z,14Z)/22:6(4Z,7Z,10Z,13Z,16Z,19Z))[iso3]; catalyst: Diacylglycerol O-acyltransferase 1 (DGAT1)

Linked pathways
Glycolysis via Dihydroxyacetone phosphate

Proteins
Glycerol-3-phosphate dehydrogenase [NAD(+)], cytoplasmic (GPD1, Q5EA88); Dihydroxyacetone phosphate acyltransferase (GNPAT, A4IF87); Lipin 1 (LPIN1, E1BPE8); Diacylglycerol O-acyltransferase 1 (DGAT1, Q8MK44); 1-acyl-sn-glycerol-3-phosphate acyltransferase alpha (AGPAT1, Q95JH2)

Metabolites
Arachidonyl-CoA; Coenzyme A; DG(20:4(5Z,8Z,11Z,14Z)/20:4(5Z,8Z,11Z,14Z)/0:0); Dihydroxyacetone phosphate; Docosahexaenoyl-CoA; Glycerol 3-phosphate; Hydrogen Ion; LPA(20:4(5Z,8Z,11Z,14Z)/0:0); NAD; NADH; PA(20:4(5Z,8Z,11Z,14Z)/20:4(5Z,8Z,11Z,14Z)); Phosphate; TG(20:4(5Z,8Z,11Z,14Z)/20:4(5Z,8Z,11Z,14Z)/22:6(4Z,7Z,10Z,13Z,16Z,19Z))[iso3]; Water

Pathway: De Novo Triacylglycerol Biosynthesis TG(20:4(5Z,8Z,11Z,14Z)/20:4(5Z,8Z,11Z,14Z)/22:6(4Z,7Z,10Z,13Z,16Z,19Z)) (SMP0076796, PW077812)